molybdenum cofactor biosynthesis in uncultured Butyricicoccus sp.
Subsystem of 1193532.0 (lanl/friendlyNets), a genome-scale metabolic model of uncultured Butyricicoccus sp.. It holds 4 reactions and 4 genes.
The model file names no subsystems; reactions are grouped by the subsystem or pathway that their identifiers have in BiGG, VMH, KEGG or MetaCyc, so a group may be only a fragment of its pathway.

- A(H2) + S-Adenosyl-L-methionine + GTP ⇌ 5'-Deoxyadenosine + an oxidized electron carrier + (8S)-3',8-cyclo-7,8-dihydroguanosine 5'-triphosphate + L-Methionine + H+ in the cytosol. rxn45425_c0 (EC 4.1.99.22), encoded by SCI46885.1.
- H2O + (8S)-3',8-cyclo-7,8-dihydroguanosine 5'-triphosphate ⇌ 8-amino-2,12,12-trihydroxy-4,4a,5a,6,9,10,11,11a,12,12a-decahydro-[1,3,2]dioxaphosphinino[4',5':5,6]pyrano[3,2-g]pteridine 2-oxide + PPi in the cytosol. rxn45996_c0 (EC 4.6.1.17), encoded by SCI46844.1.
- Molybdopterin + ATP ⇌ PPi + 5'-O-{[({[(5aR,8R,9aR)-2-amino-4-oxo-6-sulfanyl-7-sulfido-3,5,5a,8,9a,10-hexahydro-4H-pyrano[3,2-g]pteridin-8-yl]methoxy}phosphinato)oxy]phosphinato}adenosine in the cytosol. ATP:molybdopterin adenylyltransferase (EC 2.7.7.75), encoded by SCI46920.1.
- Molybdate + 5'-O-{[({[(5aR,8R,9aR)-2-amino-4-oxo-6-sulfanyl-7-sulfido-3,5,5a,8,9a,10-hexahydro-4H-pyrano[3,2-g]pteridin-8-yl]methoxy}phosphinato)oxy]phosphinato}adenosine + H+ → Mo-molybdopterin + H2O + AMP in the cytosol. adenylyl-molybdopterin:molybdate molybdate transferase (AMP-forming) (EC 2.10.1.1), encoded by SCI46814.1.